One subsystem of KBase model GCF_001189495.1, a genome-scale metabolic model of Eubacterium sulci ATCC 35585: 3 reactions and 5 genes.
The model file names no subsystems; reactions are grouped by the subsystem or pathway that their identifiers have in BiGG, VMH, KEGG or MetaCyc, so a group may be only a fragment of its pathway.

reaction | equation | compartment | EC | gene rule | PMID
L-cysteinylglycine dipeptidase | H2O + Cys-Gly <=> Glycine + L-Cysteine | cytosol | 3.4.11.1, 3.4.11.2, 3.4.11.23 | ADJ67_RS01420 or ADJ67_RS01235 or ADJ67_RS04645 | -
glutathione gamma-glutamylaminopeptidase | L-Glutamate + Cys-Gly => H2O + GSH | cytosol | 2.3.2.2, 3.4.19.13 | - | -
Glutathione:hydrogen-peroxide oxidoreductase | H2O2 + 2 GSH => 2 H2O + Oxidized glutathione | cytosol | 1.11.1.9 | ADJ67_RS03100 and ADJ67_RS07920 | -

Subsystem: Glutathione metabolism